Terpenoid backbone biosynthesis in Staphylococcus aureus subsp aureus A017934 97
Subsystem of AGORA2 Staphylococcus aureus subsp aureus A017934 97, a genome-scale metabolic model of Staphylococcus aureus subsp aureus A017934 97, version 2.01. It holds 8 reactions and 5 genes.

1. 1-deoxy-D-xylulose 5-phosphate synthase (DXPS), EC 4.1.3.37
   Glyceraldehyde 3-phosphate + proton + Pyruvate → Carbon dioxide + 1-deoxy-D-xylulose 5-phosphate  (cytosol)

2. geranylgeranyltranstransferase (GGTT), EC 2.5.1.81
   2-trans,6-trans,10-trans-geranylgeranyl diphosphate(3-) + Isopentenyl diphosphate → all-trans-Pentaprenyl diphosphate + Diphosphate  (cytosol)
   Genes: SHAG_RS10310 or SHAG_RS10320

3. trans-pentaprenyltranstransferase (PPTT), EC 2.5.1.90
   Isopentenyl diphosphate + all-trans-Pentaprenyl diphosphate → all-trans-Hexaprenyl diphosphate + Diphosphate  (cytosol)
   Genes: SHAG_RS10310 or SHAG_RS10320

4. trans-hexaprenyltranstransferase (HEXTT), EC 2.5.1.30
   all-trans-Hexaprenyl diphosphate + Isopentenyl diphosphate → all-trans-Heptaprenyl diphosphate + Diphosphate  (cytosol)
   Genes: SHAG_RS10310 and SHAG_RS10320

5. all-trans-Heptaprenyltransferase (HETT), EC 2.5.1.90
   all-trans-Heptaprenyl diphosphate + Isopentenyl diphosphate → all-trans-Octaprenyl diphosphate + Diphosphate  (cytosol)

6. 2-C-methyl-D-erythritol 4-phosphate cytidylyltransferase (MEPCT), EC 2.7.7.60
   2-C-methyl-D-erythritol 4-phosphate + CTP + proton → 4-(cytidine 5-diphospho)-2-C-methyl-D-erythritol + Diphosphate  (cytosol)
   Genes: SHAG_RS17665 or SHAG_RS17645

7. 4-(cytidine 5-diphospho)-2-C-methyl-D-erythritol kinase (CDPMEK), EC 2.7.1.148
   4-(cytidine 5-diphospho)-2-C-methyl-D-erythritol + ATP → 2-phospho-4-(cytidine 5-diphospho)-2-C-methyl-D-erythritol + ADP + proton  (cytosol)
   Genes: SHAG_RS05665

8. prenyl transferase (PREN), EC 2.5.1.30
   Farnesyl diphosphate + 4 Isopentenyl diphosphate → all-trans-Heptaprenyl diphosphate + 4 Diphosphate  (cytosol)